Fatty acid biosynthesis in Treponema primitia (strain ATCC BAA-887 / DSM 12427 / ZAS-2)
Subsystem of Path2Models BMID000000140242, a genome-scale metabolic model of Treponema primitia (strain ATCC BAA-887 / DSM 12427 / ZAS-2). It holds 29 reactions and 15 genes.
The model assigns no subsystems; reactions are grouped by the KEGG pathway of their KEGG reaction, so a group may be only a fragment of its pathway. Arrows are two-way because the pipeline did not curate directions.

1. R07764 (MNXR148_i), EC 4.2.1.134
   H2O + (2E)-Octadecenoyl-[acp] <-> 3-Hydroxyoctadecanoyl-[acp]  (intracellular)
   Genes: TREPR_1276

2. R07763 (MNXR192_i), EC 1.1.1.100
   H(+) + 3-Oxostearoyl-[acp] + NADPH <-> 3-Hydroxyoctadecanoyl-[acp] + NADP(+)  (intracellular)
   Genes: TREPR_1278

3. (3R)-3-Hydroxypalmitoyl-[acyl-carrier-protein]:NADP+ oxidoreductase (MNXR190_i), EC 1.1.1.100, 2.3.1.85, 2.3.1.86
   H(+) + 3-oxopalmitoyl-[acyl-carrier protein] + NADPH <-> (3R)-3-Hydroxypalmitoyl-[acyl-carrier protein] + NADP(+)  (intracellular)
   Genes: TREPR_1278

4. (3R)-3-Hydroxypalmitoyl-[acyl-carrier-protein] hydro-lyase (MNXR146_i), EC 2.3.1.85, 2.3.1.86, 4.2.1.59, 4.2.1.61
   H2O + trans-Hexadec-2-enoyl-[acp] <-> (3R)-3-Hydroxypalmitoyl-[acyl-carrier protein]  (intracellular)
   Genes: TREPR_1276

5. (3R)-3-Hydroxytetradecanoyl-[acyl-carrier-protein]:NADP+ oxidoreductase (MNXR188_i), EC 1.1.1.100, 2.3.1.85, 2.3.1.86
   H(+) + 3-Oxotetradecanoyl-[acp] + NADPH <-> (3R)-3-Hydroxytetradecanoyl-[acyl-carrier protein] + NADP(+)  (intracellular)
   Genes: TREPR_1278

6. (3R)-3-Hydroxypalmitoyl-[acyl-carrier-protein] hydro-lyase (MNXR144_i), EC 2.3.1.85, 2.3.1.86, 4.2.1.59, 4.2.1.61
   H2O + trans-Tetradec-2-enoyl-[acp] <-> (3R)-3-Hydroxytetradecanoyl-[acyl-carrier protein]  (intracellular)
   Genes: TREPR_1276

7. (3R)-3-Hydroxydodecanoyl-[acyl-carrier-protein]:NADP+ oxidoreductase (MNXR186_i), EC 1.1.1.100, 2.3.1.85, 2.3.1.86
   H(+) + 3-Oxododecanoyl-[acp] + NADPH <-> (R)-3-Hydroxydodecanoyl-[acp] + NADP(+)  (intracellular)
   Genes: TREPR_1278

8. (3R)-3-Hydroxybutanoyl-[acyl-carrier-protein] hydro-lyase (MNXR142_i), EC 2.3.1.85, 2.3.1.86, 4.2.1.58, 4.2.1.59, 4.2.1.60, 4.2.1.61
   H2O + trans-Dodec-2-enoyl-[acp] <-> (R)-3-Hydroxydodecanoyl-[acp]  (intracellular)
   Genes: TREPR_1276

9. (3R)-3-Hydroxydecanoyl-[acyl-carrier-protein]:NADP+ oxidoreductase (MNXR185_i), EC 1.1.1.100, 2.3.1.85, 2.3.1.86
   H(+) + 3-Oxodecanoyl-[acp] + NADPH <-> (3R)-3-Hydroxydecanoyl-[acyl-carrier protein] + NADP(+)  (intracellular)
   Genes: TREPR_1278

10. (3R)-3-Hydroxybutanoyl-[acyl-carrier-protein] hydro-lyase (MNXR141_i), EC 2.3.1.85, 2.3.1.86, 4.2.1.58, 4.2.1.59, 4.2.1.60, 4.2.1.61
   H2O + trans-Dec-2-enoyl-[acp] <-> (3R)-3-Hydroxydecanoyl-[acyl-carrier protein]  (intracellular)
   Genes: TREPR_1276

11. (3R)-3-Hydroxyoctanoyl-[acyl-carrier-protein]:NADP+ oxidoreductase (MNXR196_i), EC 1.1.1.100, 2.3.1.85, 2.3.1.86
   H(+) + 3-Oxooctanoyl-[acp] + NADPH <-> (3R)-3-Hydroxyoctanoyl-[acyl-carrier protein] + NADP(+)  (intracellular)
   Genes: TREPR_1278

12. (3R)-3-Hydroxybutanoyl-[acyl-carrier-protein] hydro-lyase (MNXR152_i), EC 2.3.1.85, 2.3.1.86, 4.2.1.58, 4.2.1.59, 4.2.1.61
   H2O + trans-Oct-2-enoyl-[acp] <-> (3R)-3-Hydroxyoctanoyl-[acyl-carrier protein]  (intracellular)
   Genes: TREPR_1276

13. (3R)-3-Hydroxyhexanoyl-[acyl-carrier-protein]:NADP+ oxidoreductase (MNXR195_i), EC 1.1.1.100, 2.3.1.85, 2.3.1.86
   H(+) + 3-Oxohexanoyl-[acp] + NADPH <-> (R)-3-Hydroxyhexanoyl-[acp] + NADP(+)  (intracellular)
   Genes: TREPR_1278

14. (3R)-3-Hydroxybutanoyl-[acyl-carrier-protein] hydro-lyase (MNXR151_i), EC 2.3.1.85, 2.3.1.86, 4.2.1.58, 4.2.1.59
   H2O + trans-Hex-2-enoyl-[acp] <-> (R)-3-Hydroxyhexanoyl-[acp]  (intracellular)
   Genes: TREPR_1276

15. (3R)-3-Hydroxybutanoyl-[acyl-carrier protein]:NADP+ oxidoreductase (MNXR15709_i), EC 1.1.1.100, 2.3.1.85, 2.3.1.86
   H(+) + acetoacetyl-[acyl-carrier protein] + NADPH <-> NADP(+) + (3R)-3-Hydroxybutanoyl-[acyl-carrier protein]  (intracellular)
   Genes: TREPR_1278

16. (3R)-3-Hydroxybutanoyl-[acyl-carrier-protein] hydro-lyase (MNXR7646_i), EC 4.2.1.58, 4.2.1.59
   H2O + But-2-enoyl-[acyl-carrier protein] <-> (3R)-3-Hydroxybutanoyl-[acyl-carrier protein]  (intracellular)
   Genes: TREPR_1276

17. acetyl-CoA:[acyl-carrier-protein] S-acetyltransferase (MNXR35617_i), EC 2.3.1.179, 2.3.1.180, 2.3.1.38, 2.3.1.41, 2.3.1.85, 2.3.1.86
   CoA + acetyl-[acyl-carrier protein] <-> acetyl-CoA(4-) + holo-[acyl-carrier protein]  (intracellular)
   Genes: TREPR_1280

18. R07762 (MNXR36453_i), EC 2.3.1.179, 2.3.1.199, 2.3.1.41
   CO(2) + 3-Oxostearoyl-[acp] + holo-[acyl-carrier protein] <-> carboxyacetyl-[acyl-carrier protein] + palmitoyl-[acyl-carrier protein]  (intracellular)
   Genes: TREPR_1277

19. Acyl-[acyl-carrier-protein]:malonyl-[acyl-carrier-protein] C-acyltransferase (decarboxylating) (MNXR36022_i), EC 2.3.1.179, 2.3.1.180, 2.3.1.41, 2.3.1.85, 2.3.1.86
   acetyl-[acyl-carrier protein] + carboxyacetyl-[acyl-carrier protein] <-> acetoacetyl-[acyl-carrier protein] + CO(2) + holo-[acyl-carrier protein]  (intracellular)
   Genes: TREPR_1280 or TREPR_1277

20. Tetradecanoyl-[acyl-carrier protein]:malonyl-[acyl-carrier-protein] C-acyltransferase (decarboxylating) (MNXR36129_i), EC 2.3.1.179, 2.3.1.180, 2.3.1.41, 2.3.1.85, 2.3.1.86
   CO(2) + 3-oxopalmitoyl-[acyl-carrier protein] + holo-[acyl-carrier protein] <-> carboxyacetyl-[acyl-carrier protein] + myristoyl-[acyl-carrier protein]  (intracellular)
   Genes: TREPR_1277

21. dodecanoyl-[acyl-carrier-protein]:malonyl-[acyl-carrier-protein] C-acyltransferase (decarboxylating) (MNXR54913_i), EC 2.3.1.179, 2.3.1.180, 2.3.1.41, 2.3.1.85, 2.3.1.86
   CO(2) + 3-Oxotetradecanoyl-[acp] + holo-[acyl-carrier protein] <-> carboxyacetyl-[acyl-carrier protein] + a dodecanoyl-[acp]  (intracellular)
   Genes: TREPR_1277

22. Dodecanoyl-[acyl-carrier-protein] hydrolase (MNXR36855_i), EC 3.1.2.14, 3.1.2.21
   H2O + a dodecanoyl-[acp] <-> H(+) + laurate + holo-[acyl-carrier protein]  (intracellular)

23. Decanoyl-[acyl-carrier protein]:malonyl-[acyl-carrier-protein] C-acyltransferase (decarboxylating) (MNXR36128_i), EC 2.3.1.179, 2.3.1.180, 2.3.1.41, 2.3.1.85, 2.3.1.86
   CO(2) + 3-Oxododecanoyl-[acp] + holo-[acyl-carrier protein] <-> decanoyl-[acyl-carrier protein] + carboxyacetyl-[acyl-carrier protein]  (intracellular)
   Genes: TREPR_1277

24. Octanoyl-[acyl-carrier protein]:malonyl-[acyl-carrier-protein] C-acyltransferase (decarboxylating) (MNXR36127_i), EC 2.3.1.179, 2.3.1.180, 2.3.1.41, 2.3.1.85, 2.3.1.86
   CO(2) + 3-Oxodecanoyl-[acp] + holo-[acyl-carrier protein] <-> carboxyacetyl-[acyl-carrier protein] + octanoyl-[acyl-carrier protein]  (intracellular)
   Genes: TREPR_1277

25. hexanoyl-[acyl-carrier protein]:malonyl-[acyl-carrier-protein] C-acyltransferase (decarboxylating) (MNXR36126_i), EC 2.3.1.179, 2.3.1.180, 2.3.1.41, 2.3.1.85, 2.3.1.86
   CO(2) + 3-Oxooctanoyl-[acp] + holo-[acyl-carrier protein] <-> carboxyacetyl-[acyl-carrier protein] + Hexanoyl-[acp]  (intracellular)
   Genes: TREPR_1277

26. butyryl-[acyl-carrier protein]:malonyl-[acyl-carrier-protein] C-acyltransferase (decarboxylating) (MNXR36125_i), EC 2.3.1.179, 2.3.1.180, 2.3.1.41, 2.3.1.85, 2.3.1.86
   CO(2) + 3-Oxohexanoyl-[acp] + holo-[acyl-carrier protein] <-> carboxyacetyl-[acyl-carrier protein] + Butyryl-[acp]  (intracellular)
   Genes: TREPR_1277

27. Malonyl-CoA:[acyl-carrier-protein] S-malonyltransferase (MNXR35619_i), EC 2.3.1.0, 2.3.1.39, 2.3.1.85, 2.3.1.86
   CoA + carboxyacetyl-[acyl-carrier protein] <-> malonyl-CoA(5-) + holo-[acyl-carrier protein]  (intracellular)
   Genes: TREPR_1279

28. Acetyl-CoA:carbon-dioxide ligase (ADP-forming) (MNXR358_i), EC 6.4.1.2
   H(+) + malonyl-CoA(5-) + ADP + phosphate <-> acetyl-CoA(4-) + ATP + bicarbonate  (intracellular)
   Genes: TREPR_0988 or TREPR_0989 or TREPR_1268 or TREPR_1269 or TREPR_1270 or TREPR_1271

29. Palmitate:CoA ligase (AMP-forming) (MNXR2003_i), EC 6.2.1.12, 6.2.1.3
   diphosphate(3-) + AMP + palmitoyl-CoA <-> palmitate + CoA + ATP  (intracellular)
   Genes: TREPR_0175 or TREPR_0987 or TREPR_1173 or MetaCyc_GH5L_2830_MONOMER